A KEGG organism pathway
Organism: Gordonia mangrovi (Prokaryotes > Bacteria > Actinomycetota > Gordonia)
Genes are placed on KEGG's reference pathway by orthology. The organism may not use every step.

[Reaction sequence 1]
1. Pyruvate => (S)-2-Acetolactate. (S)-2-Acetolactate + CO2 <=> 2 Pyruvate (R00226, EC 2.2.1.6). Catalysed by acetolactate synthase I/II/III large subunit: NWF22_01185, NWF22_17355; acetolactate synthase I/III small subunit: ilvN (NWF22_01180).
2. (S)-2-Acetolactate <=> 3-Hydroxy-3-methyl-2-oxobutanoic acid (R05071, EC 1.1.1.86). Catalysed by ketol-acid reductoisomerase: ilvC (NWF22_01175).
3. 3-Hydroxy-3-methyl-2-oxobutanoic acid => (R)-2,3-Dihydroxy-3-methylbutanoate. (R)-2,3-Dihydroxy-3-methylbutanoate + NADP+ <=> 3-Hydroxy-3-methyl-2-oxobutanoic acid + NADPH + H+ (R04440, EC 1.1.1.86). Catalysed by ketol-acid reductoisomerase: ilvC.
- Alternative to steps 2-3: (S)-2-Acetolactate => (R)-2,3-Dihydroxy-3-methylbutanoate. (R)-2,3-Dihydroxy-3-methylbutanoate + NADP+ <=> (S)-2-Acetolactate + NADPH + H+ (R04439, EC 1.1.1.86). Catalysed by ketol-acid reductoisomerase: ilvC.
4. (R)-2,3-Dihydroxy-3-methylbutanoate => 3-Methyl-2-oxobutanoic acid. (R)-2,3-Dihydroxy-3-methylbutanoate <=> 3-Methyl-2-oxobutanoic acid + H2O (R04441, EC 4.2.1.9). Catalysed by dihydroxy-acid dehydratase: ilvD (NWF22_01195), ilvD (NWF22_23125).
5. 3-Methyl-2-oxobutanoic acid <=> L-Valine. L-Valine + 2-Oxoglutarate <=> 3-Methyl-2-oxobutanoic acid + L-Glutamate (R01214, EC 2.6.1.42). Catalysed by branched-chain amino acid aminotransferase: NWF22_00395.
6. New starting compound: 2-Oxobutanoate => (S)-2-Aceto-2-hydroxybutanoate. Pyruvate + 2-Oxobutanoate <=> (S)-2-Aceto-2-hydroxybutanoate + CO2 (R08648, EC 2.2.1.6). Catalysed by acetolactate synthase I/II/III large subunit: NWF22_01185, NWF22_17355; acetolactate synthase I/III small subunit: ilvN.
7. (S)-2-Aceto-2-hydroxybutanoate <=> (R)-3-Hydroxy-3-methyl-2-oxopentanoate (R05069, EC 1.1.1.86). Catalysed by ketol-acid reductoisomerase: ilvC.
8. (R)-3-Hydroxy-3-methyl-2-oxopentanoate => (R)-2,3-Dihydroxy-3-methylpentanoate. (R)-2,3-Dihydroxy-3-methylpentanoate + NADP+ <=> (R)-3-Hydroxy-3-methyl-2-oxopentanoate + NADPH + H+ (R05068, EC 1.1.1.86). Catalysed by ketol-acid reductoisomerase: ilvC.
9. (R)-2,3-Dihydroxy-3-methylpentanoate => (S)-3-Methyl-2-oxopentanoic acid. (R)-2,3-Dihydroxy-3-methylpentanoate <=> (S)-3-Methyl-2-oxopentanoic acid + H2O (R05070, EC 4.2.1.9). Catalysed by dihydroxy-acid dehydratase: ilvD.
10. (S)-3-Methyl-2-oxopentanoic acid <=> L-Isoleucine. L-Isoleucine + 2-Oxoglutarate <=> (S)-3-Methyl-2-oxopentanoic acid + L-Glutamate (R02199, EC 2.6.1.42). Catalysed by branched-chain amino acid aminotransferase: NWF22_00395.

[Reaction sequence 2]
1. Oxaloacetate + Acetyl-CoA => Citrate. Citrate + CoA <=> Acetyl-CoA + H2O + Oxaloacetate (R00351, EC 2.3.3.1). Catalysed by citrate synthase: NWF22_17065, NWF22_17105.
2. Citrate => Isocitrate. Citrate <=> cis-Aconitate + H2O (R01325, EC 4.2.1.3). Catalysed by aconitate hydratase A / 2-methylisocitrate dehydratase: NWF22_11490, NWF22_22100. Then: Isocitrate <=> cis-Aconitate + H2O (R01900, EC 4.2.1.3). Catalysed by aconitate hydratase A / 2-methylisocitrate dehydratase: NWF22_11490, NWF22_22100. Alternatively: Citrate <=> Isocitrate (R01324, EC 4.2.1.3). Catalysed by aconitate hydratase A / 2-methylisocitrate dehydratase: NWF22_11490, NWF22_22100.
3. Isocitrate => 2-Oxoglutarate. Isocitrate + NADP+ <=> Oxalosuccinate + NADPH + H+ (R01899, EC 1.1.1.42). Catalysed by isocitrate dehydrogenase: NWF22_22710. Then: Oxalosuccinate <=> 2-Oxoglutarate + CO2 (R00268, EC 1.1.1.42). Catalysed by isocitrate dehydrogenase: NWF22_22710. Alternatively: Isocitrate + NADP+ <=> 2-Oxoglutarate + CO2 + NADPH + H+ (R00267, EC 1.1.1.42). Catalysed by isocitrate dehydrogenase: NWF22_22710.

[Reaction sequence 3]
1. L-Glutamate => N-Acetyl-L-glutamate. Acetyl-CoA + L-Glutamate <=> CoA + N-Acetyl-L-glutamate (R00259, EC 2.3.1.1). Catalysed by amino-acid N-acetyltransferase: NWF22_21060; glutamate N-acetyltransferase / amino-acid N-acetyltransferase: argJ (NWF22_23770); N-acetylglutamate synthase: NWF22_13385.
2. N-Acetyl-L-glutamate => N-Acetyl-L-glutamate 5-phosphate. ATP + N-Acetyl-L-glutamate <=> ADP + N-Acetyl-L-glutamate 5-phosphate (R02649, EC 2.7.2.8). Catalysed by acetylglutamate kinase: argB (NWF22_23765).
3. N-Acetyl-L-glutamate 5-phosphate => N-Acetyl-L-glutamate 5-semialdehyde. N-Acetyl-L-glutamate 5-semialdehyde + Orthophosphate + NADP+ <=> N-Acetyl-L-glutamate 5-phosphate + NADPH + H+ (R03443, EC 1.2.1.38). Catalysed by N-acetyl-gamma-glutamyl-phosphate reductase: argC (NWF22_23775).
4. N-Acetyl-L-glutamate 5-semialdehyde => N-Acetylornithine. N-Acetylornithine + 2-Oxoglutarate <=> N-Acetyl-L-glutamate 5-semialdehyde + L-Glutamate (R02283, EC 2.6.1.11). Catalysed by acetylornithine/N-succinyldiaminopimelate aminotransferase: NWF22_23760.
5. N-Acetylornithine => L-Ornithine. N-Acetylornithine + H2O <=> Acetate + L-Ornithine (R00669, EC 3.5.1.16). Catalysed by acetylornithine deacetylase: NWF22_06875. Alternatively: N-Acetylornithine + L-Glutamate <=> L-Ornithine + N-Acetyl-L-glutamate (R02282, EC 2.3.1.35). Catalysed by glutamate N-acetyltransferase / amino-acid N-acetyltransferase: argJ.

[Reaction sequence 4]
1. 3-Methyl-2-oxobutanoic acid + Acetyl-CoA => alpha-Isopropylmalate. alpha-Isopropylmalate + CoA <=> Acetyl-CoA + 3-Methyl-2-oxobutanoic acid + H2O (R01213, EC 2.3.3.13). Catalysed by 2-isopropylmalate synthase: leuA (NWF22_08445).
2. alpha-Isopropylmalate => (2R,3S)-3-Isopropylmalate. alpha-Isopropylmalate <=> 2-Isopropylmaleate + H2O (R03968, EC 4.2.1.33). Catalysed by 3-isopropylmalate/(R)-2-methylmalate dehydratase large subunit: leuC (NWF22_01085), leuC (NWF22_13570); 3-isopropylmalate/(R)-2-methylmalate dehydratase small subunit: leuD (NWF22_01080), leuD (NWF22_13565). Then: (2R,3S)-3-Isopropylmalate <=> 2-Isopropylmaleate + H2O (R04001, EC 4.2.1.33). Catalysed by 3-isopropylmalate/(R)-2-methylmalate dehydratase large subunit: leuC; 3-isopropylmalate/(R)-2-methylmalate dehydratase small subunit: leuD.
3. (2R,3S)-3-Isopropylmalate => 4-Methyl-2-oxopentanoate. (2R,3S)-3-Isopropylmalate + NAD+ <=> (2S)-2-Isopropyl-3-oxosuccinate + NADH + H+ (R04426, EC 1.1.1.85). Catalysed by 3-isopropylmalate dehydrogenase: NWF22_01140. Then: 4-Methyl-2-oxopentanoate + CO2 <=> (2S)-2-Isopropyl-3-oxosuccinate (R01652). Non-enzymatic.

[Reaction sequence 5]
1. L-Aspartate => 4-Phospho-L-aspartate. ATP + L-Aspartate <=> ADP + 4-Phospho-L-aspartate (R00480, EC 2.7.2.4). Catalysed by aspartate kinase: NWF22_08415.
2. 4-Phospho-L-aspartate => L-Aspartate 4-semialdehyde. L-Aspartate 4-semialdehyde + Orthophosphate + NADP+ <=> 4-Phospho-L-aspartate + NADPH + H+ (R02291, EC 1.2.1.11). Catalysed by aspartate-semialdehyde dehydrogenase: NWF22_08410.
3. L-Aspartate 4-semialdehyde => L-2,4-Diaminobutanoate. L-Glutamate + L-Aspartate 4-semialdehyde <=> 2-Oxoglutarate + L-2,4-Diaminobutanoate (R06977, EC 2.6.1.76). Catalysed by diaminobutyrate-2-oxoglutarate transaminase: ectB (NWF22_20415).
4. L-2,4-Diaminobutanoate => N(gamma)-Acetyldiaminobutyrate. L-2,4-Diaminobutanoate + Acetyl-CoA <=> N(gamma)-Acetyldiaminobutyrate + CoA (R06978, EC 2.3.1.178). Catalysed by L-2,4-diaminobutyric acid acetyltransferase: ectA (NWF22_20420).
5. N(gamma)-Acetyldiaminobutyrate => Ectoine. N(gamma)-Acetyldiaminobutyrate <=> H2O + Ectoine (R06979, EC 4.2.1.108). Catalysed by L-ectoine synthase: NWF22_20410.

[Reaction sequence 6 (genes listed for only part of it)]
1. Pyruvate => (R)-2-Methylmalate. Reaction R07399. No gene is listed for this step.
2. (R)-2-Methylmalate => 2-Methylmaleate. (R)-2-Methylmalate <=> 2-Methylmaleate + H2O (R03896, EC 4.2.1.35). Catalysed by 3-isopropylmalate/(R)-2-methylmalate dehydratase large subunit: leuC; 3-isopropylmalate/(R)-2-methylmalate dehydratase small subunit: leuD.
3. 2-Methylmaleate => D-erythro-3-Methylmalate. 2-Methylmaleate + H2O <=> D-erythro-3-Methylmalate (R03898, EC 4.2.1.35). Catalysed by 3-isopropylmalate/(R)-2-methylmalate dehydratase large subunit: leuC; 3-isopropylmalate/(R)-2-methylmalate dehydratase small subunit: leuD.
4. D-erythro-3-Methylmalate => 2-Oxobutanoate. 2-Oxobutanoate + CO2 + NADH + H+ <=> D-erythro-3-Methylmalate + NAD+ (R00994, EC 1.1.1.85). Catalysed by 3-isopropylmalate dehydrogenase: NWF22_01140.

[Further reactions]
- 2-Oxoglutarate <=> L-Glutamate. L-Alanine + 2-Oxoglutarate <=> Pyruvate + L-Glutamate (R00258, EC 2.6.1.2). Catalysed by alanine-synthesizing transaminase: NWF22_07500.
- 2-Oxoglutarate => Succinyl-CoA. 2-Oxoglutarate + CoA + NAD+ <=> Succinyl-CoA + CO2 + NADH + H+ (R08549, EC 1.2.1.105). Catalysed by dihydrolipoyl dehydrogenase: lpdA (NWF22_13900); multifunctional 2-oxoglutarate metabolism enzyme: NWF22_19525.
- 2-Oxoadipate => Glutaryl-CoA. 2-Oxoadipate + CoA + NAD+ <=> Glutaryl-CoA + CO2 + NADH + H+ (R01933, EC 1.2.1.-). Catalysed by dihydrolipoyl dehydrogenase: lpdA.
- 2-Oxoadipate <=> L-2-Aminoadipate. L-2-Aminoadipate + 2-Oxoglutarate <=> 2-Oxoadipate + L-Glutamate (R01939, EC 2.6.1.39). Catalysed by 2-aminoadipate transaminase: NWF22_06870.
- Pyruvate => Acetyl-CoA. Pyruvate + CoA + NAD+ <=> Acetyl-CoA + CO2 + NADH + H+ (R00209, EC 1.2.1.104). Catalysed by pyruvate dehydrogenase E1 component subunit alpha: pdhA (NWF22_21460); pyruvate dehydrogenase E1 component subunit beta: NWF22_21455; pyruvate dehydrogenase E1 component: aceE (NWF22_00615), NWF22_15715; dihydrolipoyl dehydrogenase: lpdA; pyruvate dehydrogenase E2 component (dihydrolipoyllysine-residue acetyltransferase): sucB (NWF22_00410).
- 3-Methyl-2-oxobutanoic acid => 2-Methylpropanoyl-CoA. 3-Methyl-2-oxobutanoic acid + CoA + NAD+ <=> 2-Methylpropanoyl-CoA + CO2 + NADH + H+ (R01210, EC 1.2.1.25). Catalysed by dihydrolipoyl dehydrogenase: lpdA.
- 2-Oxobutanoate <=> (S)-2-Aminobutanoate. (S)-2-Aminobutanoate + 2-Oxoglutarate <=> 2-Oxobutanoate + L-Glutamate (R10991, EC 2.6.1.42). Catalysed by branched-chain amino acid aminotransferase: NWF22_00395.
- (S)-3-Methyl-2-oxopentanoic acid => (S)-2-Methylbutanoyl-CoA. (S)-3-Methyl-2-oxopentanoic acid + CoA + NAD+ <=> (S)-2-Methylbutanoyl-CoA + CO2 + NADH + H+ (R03171, EC 1.2.1.25). Catalysed by dihydrolipoyl dehydrogenase: lpdA.
- alpha-Isopropylmalate => (2R,3S)-3-Isopropylmalate. (2R,3S)-3-Isopropylmalate <=> alpha-Isopropylmalate (R10170, EC 4.2.1.33). Catalysed by 3-isopropylmalate/(R)-2-methylmalate dehydratase large subunit: leuC; 3-isopropylmalate/(R)-2-methylmalate dehydratase small subunit: leuD.
- (2R,3S)-3-Isopropylmalate => 4-Methyl-2-oxopentanoate. (2R,3S)-3-Isopropylmalate + NAD+ <=> 4-Methyl-2-oxopentanoate + CO2 + NADH + H+ (R10052, EC 1.1.1.85). Catalysed by 3-isopropylmalate dehydrogenase: NWF22_01140.
- 4-Methyl-2-oxopentanoate <=> L-Leucine. L-Leucine + 2-Oxoglutarate <=> 4-Methyl-2-oxopentanoate + L-Glutamate (R01090, EC 2.6.1.42). Catalysed by branched-chain amino acid aminotransferase: NWF22_00395.
- 4-Methyl-2-oxopentanoate => 3-Methylbutanoyl-CoA. 4-Methyl-2-oxopentanoate + CoA + NAD+ <=> 3-Methylbutanoyl-CoA + CO2 + NADH + H+ (R01651, EC 1.2.1.25). Catalysed by dihydrolipoyl dehydrogenase: lpdA.
- L-Alanine <=> Pyruvate. L-Alanine + Glyoxylate <=> Pyruvate + Glycine (R00369, EC 2.6.1.-). Catalysed by 2-aminoadipate transaminase: NWF22_06870.
- 2-(2'-Methylthio)ethylmalic acid <=> 3-(2'-Methylthio)ethylmalic acid (R08620, EC 4.2.1.170). Catalysed by 3-isopropylmalate/(R)-2-methylmalate dehydratase large subunit: leuC.
- Links 2-Oxo-5-methylthiopentanoic acid and Homomethionine. 2-Oxo-5-methylthiopentanoic acid + L-Amino acid <=> Homomethionine + 2-Oxo acid (R08622, EC 2.6.1.-). Catalysed by branched-chain amino acid aminotransferase: NWF22_00395.
- 2-(3'-Methylthio)propylmalic acid <=> 3-(3'-Methylthio)propylmalic acid (R08624, EC 4.2.1.170). Catalysed by 3-isopropylmalate/(R)-2-methylmalate dehydratase large subunit: leuC.
- Links 2-Oxo-6-methylthiohexanoic acid and Dihomomethionine. 2-Oxo-6-methylthiohexanoic acid + L-Amino acid <=> Dihomomethionine + 2-Oxo acid (R08626, EC 2.6.1.-). Catalysed by branched-chain amino acid aminotransferase: NWF22_00395.
- 2-(4'-Methylthio)butylmalic acid <=> 3-(4'-Methylthio)butylmalic acid (R08628, EC 4.2.1.170). Catalysed by 3-isopropylmalate/(R)-2-methylmalate dehydratase large subunit: leuC.
- 2-(5'-Methylthio)pentylmalic acid <=> 3-(5'-Methylthio)pentylmalic acid (R08634, EC 4.2.1.170). Catalysed by 3-isopropylmalate/(R)-2-methylmalate dehydratase large subunit: leuC.
- 2-(6'-Methylthio)hexylmalic acid <=> 3-(6'-Methylthio)hexylmalic acid (R08641, EC 4.2.1.170). Catalysed by 3-isopropylmalate/(R)-2-methylmalate dehydratase large subunit: leuC.
- 2-(7'-Methylthio)heptylmalic acid <=> 3-(7'-Methylthio)heptylmalic acid (R08645, EC 4.2.1.170). Catalysed by 3-isopropylmalate/(R)-2-methylmalate dehydratase large subunit: leuC.

This pathway is 2-Oxocarboxylic acid metabolism - Gordonia mangrovi.
KEGG pathway gmg01210
Class: Pathway map

[Modules complete in this genome]
- Valine/isoleucine biosynthesis, pyruvate => valine / 2-oxobutanoate => isoleucine (M00019)
- Ornithine biosynthesis, glutamate => ornithine (M00028)
- Ectoine biosynthesis, aspartate => ectoine (M00033)
- Citrate cycle, first carbon oxidation, oxaloacetate => 2-oxoglutarate (M00010)
- Citrate cycle, second carbon oxidation, 2-oxoglutarate => oxaloacetate (M00011)
- Leucine biosynthesis, 2-oxoisovalerate => 2-oxoisocaproate (M00432)
- Pyruvate oxidation, pyruvate => acetyl-CoA (M00307)
